Galactolipids metabolism in an organism or community that the file does not name
Subsystem of ModelinRefCondition_sqdg181_c (bgoli/cbmpy-dev), a genome-scale metabolic model of an organism or community that the file does not name. It holds 23 reactions.
The model file names no subsystems; reactions are grouped by the subsystem or pathway that their identifiers have in BiGG, VMH, KEGG or MetaCyc, so a group may be only a fragment of its pathway.

1. Phosphatidate phosphatase (n-C18_3) (PAPA183_6_9_12)
   H2O + 1,2-dioctadec-6-9-12-trienoyl-sn-glycerol 3-phosphate -> Phosphate + 1,2-Diacyl-sn-glycerol (dioctadec-6-9-12-trienoyl, n-C18_3)  (cytosol)

2. UDPgalactose_1,2-diacylglycerol 3-beta-D-galactosyltransferase (n-C18_3) (MGDG183_6_9_12)
   UDPgalactose + 1,2-Diacyl-sn-glycerol (dioctadec-6-9-12-trienoyl, n-C18_3) -> H+ + UDP + 1,2-Diacyl-3-beta-D-galactosyl-sn-glycerol (n-C18_3)  (cytosol)

3. digalactosyldiacylglycerol synthase (n-C18_3) (DGDG183_6_9_12)
   UDPgalactose + 1,2-Diacyl-3-beta-D-galactosyl-sn-glycerol (n-C18_3) -> UDP + Digalactosyl-diacylglycerol(n-C18_3)  (cytosol)

4. Phosphatidate phosphatase (n-C18_1) (PAPA181_9)
   H2O + 1,2-dioctadec-9-enoyl-sn-glycerol 3-phosphate -> Phosphate + 1,2-Diacyl-sn-glycerol (dioctadec-9-enoyl, n-C18_1)  (cytosol)

5. UDPgalactose_1,2-diacylglycerol 3-beta-D-galactosyltransferase (n-C18_1) (MGDG181_9)
   UDPgalactose + 1,2-Diacyl-sn-glycerol (dioctadec-9-enoyl, n-C18_1) -> H+ + UDP + 1,2-Diacyl-3-beta-D-galactosyl-sn-glycerol (n-C18_1)  (cytosol)

6. digalactosyldiacylglycerol synthase (n-C18_1) (DGDG181_9)
   UDPgalactose + 1,2-Diacyl-3-beta-D-galactosyl-sn-glycerol (n-C18_1) -> UDP + Digalactosyl-diacylglycerol(n-C18_1)  (cytosol)

7. Phosphatidate phosphatase (n-C18_4) (PAPA184_6_9_12_15)
   H2O + 1,2-dioctadec-6-9-12-15-tetraenoyl-sn-glycerol 3-phosphate -> Phosphate + 1,2-Diacyl-sn-glycerol (dioctadec-6-9-12-15-tetraenoyl, n-C18_4)  (cytosol)

8. UDPgalactose_1,2-diacylglycerol 3-beta-D-galactosyltransferase (n-C18_4) (MGDG184_6_9_12_15)
   UDPgalactose + 1,2-Diacyl-sn-glycerol (dioctadec-6-9-12-15-tetraenoyl, n-C18_4) -> H+ + UDP + 1,2-Diacyl-3-beta-D-galactosyl-sn-glycerol (n-C18_4)  (cytosol)

9. digalactosyldiacylglycerol synthase (n-C18_4) (DGDG184_6_9_12_15)
   UDPgalactose + 1,2-Diacyl-3-beta-D-galactosyl-sn-glycerol (n-C18_4) -> UDP + Digalactosyl-diacylglycerol(n-C18_4)  (cytosol)

10. Phosphatidate phosphatase (n-C18_2) (PAPA182_9_12)
   H2O + 1,2-dioctadec-9-12-dienoyl-sn-glycerol 3-phosphate -> Phosphate + 1,2-Diacyl-sn-glycerol (dioctadec-9-12-dienoyl, n-C18_2)  (cytosol)

11. UDPgalactose_1,2-diacylglycerol 3-beta-D-galactosyltransferase (n-C18_2) (MGDG182_9_12)
   UDPgalactose + 1,2-Diacyl-sn-glycerol (dioctadec-9-12-dienoyl, n-C18_2) -> H+ + UDP + 1,2-Diacyl-3-beta-D-galactosyl-sn-glycerol (n-C18_2)  (cytosol)

12. digalactosyldiacylglycerol synthase (n-C18_2) (DGDG182_9_12)
   UDPgalactose + 1,2-Diacyl-3-beta-D-galactosyl-sn-glycerol (n-C18_2) -> UDP + Digalactosyl-diacylglycerol(n-C18_2)  (cytosol)

13. UDPgalactose_1,2-diacylglycerol 3-beta-D-galactosyltransferase (n-C16_0) (MGDG160)
   UDPgalactose + 1,2-Diacyl-sn-glycerol (dihexadecanoyl, n-C16_0) -> H+ + 1,2-Diacyl-3-beta-D-galactosyl-sn-glycerol (n-C16) + UDP  (cytosol)

14. digalactosyldiacylglycerol synthase (n-C16_0) (DGDG160)
   UDPgalactose + 1,2-Diacyl-3-beta-D-galactosyl-sn-glycerol (n-C16) -> Digalactosyl-diacylglycerol(n-C16) + UDP  (cytosol)

15. UDPgalactose_1,2-diacylglycerol 3-beta-D-galactosyltransferase (n-C16_1) (MGDG161)
   UDPgalactose + 1,2-Diacyl-sn-glycerol (dihexadec-9-enoyl, n-C16_1) -> H+ + UDP + 1,2-Diacyl-3-beta-D-galactosyl-sn-glycerol (n-C16_1)  (cytosol)

16. digalactosyldiacylglycerol synthase (n-C16_1) (DGDG161)
   UDPgalactose + 1,2-Diacyl-3-beta-D-galactosyl-sn-glycerol (n-C16_1) -> UDP + Digalactosyl-diacylglycerol(n-C16_1)  (cytosol)

17. UDPgalactose_1,2-diacylglycerol 3-beta-D-galactosyltransferase (n-C18_1) (MGDG181)
   UDPgalactose + 1,2-Diacyl-sn-glycerol (dioctadec-11-enoyl, n-C18_1) -> H+ + UDP + 1,2-Diacyl-3-beta-D-galactosyl-sn-glycerol (n-C18_1)  (cytosol)

18. digalactosyldiacylglycerol synthase (n-C18_1) (DGDG181)
   UDPgalactose + 1,2-Diacyl-3-beta-D-galactosyl-sn-glycerol (n-C18_1) -> UDP + Digalactosyl-diacylglycerol(n-C18_1)  (cytosol)

19. UDPgalactose_1,2-diacylglycerol 3-beta-D-galactosyltransferase (n-C18_0) (MGDG180)
   UDPgalactose + 1,2-Diacyl-sn-glycerol (dioctadecanoyl, n-C18_0) -> H+ + UDP + 1,2-Diacyl-3-beta-D-galactosyl-sn-glycerol (n-C18_0)  (cytosol)

20. digalactosyldiacylglycerol synthase (n-C18_0) (DGDG180)
   UDPgalactose + 1,2-Diacyl-3-beta-D-galactosyl-sn-glycerol (n-C18_0) -> UDP + Digalactosyl-diacylglycerol(n-C18_0)  (cytosol)

21. Phosphatidate phosphatase (n-C18_3) (PAPA183_9_12_15)
   H2O + 1,2-dioctadec-9-12-15-trienoyl-sn-glycerol 3-phosphate -> Phosphate + 1,2-Diacyl-sn-glycerol (dioctadec-9-12-15-trienoyl, n-C18_3)  (cytosol)

22. UDPgalactose_1,2-diacylglycerol 3-beta-D-galactosyltransferase (n-C18_3) (MGDG183_9_12_15)
   UDPgalactose + 1,2-Diacyl-sn-glycerol (dioctadec-9-12-15-trienoyl, n-C18_3) -> H+ + UDP + 1,2-Diacyl-3-beta-D-galactosyl-sn-glycerol (n-C18_3)  (cytosol)

23. digalactosyldiacylglycerol synthase (n-C18_3) (DGDG183_9_12_15)
   UDPgalactose + 1,2-Diacyl-3-beta-D-galactosyl-sn-glycerol (n-C18_3) -> UDP + Digalactosyl-diacylglycerol(n-C18_3)  (cytosol)